Cardiolipin Biosynthesis CL(10:0/i-12:0/19:0/19:0) (SMP0180286, PW181978)

Organism: Homo sapiens
Category: Metabolic

Summary:
Cardiolipin (CL) is an important component of the inner mitochondrial membrane where it constitutes about 20% of the total lipid composition. It is essential for the optimal function of numerous enzymes that are involved in mitochondrial energy metabolism (Wikipedia). Cardiolipin biosynthesis occurs mainly in the mitochondria, but there also exists an alternative synthesis route for CDP-diacylglycerol that takes place in the endoplasmic reticulum. This second route may supplement this pathway. All membrane-localized enzymes are coloured dark green in the image. First, dihydroxyacetone phosphate (or glycerone phosphate) from glycolysis is used by the cytosolic enzyme glycerol-3-phosphate dehydrogenase [NAD(+)] to synthesize sn-glycerol 3-phosphate. Second, the mitochondrial outer membrane enzyme glycerol-3-phosphate acyltransferase esterifies an acyl-group to the sn-1 position of sn-glycerol 3-phosphate to form 1-acyl-sn-glycerol 3-phosphate (lysophosphatidic acid or LPA). Third, the enzyme 1-acyl-sn-glycerol-3-phosphate acyltransferase converts LPA into phosphatidic acid (PA or 1,2-diacyl-sn-glycerol 3-phosphate) by esterifying an acyl-group to the sn-2 position of the glycerol backbone. PA is then transferred to the inner mitochondrial membrane to continue cardiolipin synthesis. Fourth, magnesium-dependent phosphatidate cytidylyltransferase catalyzes the conversion of PA into CDP-diacylglycerol. Fifth, CDP-diacylglycerol--glycerol-3-phosphate 3-phosphatidyltransferase synthesizes phosphatidylglycerophosphate (PGP). Sixth, phosphatidylglycerophosphatase and protein-tyrosine phosphatase dephosphorylates PGP to form phosphatidylglycerol (PG). Last, cardiolipin synthase catalyzes the synthesis of cardiolipin by transferring a phosphatidyl group from a second CDP-diacylglycerol to PG. It requires a divalent metal cation cofactor.

Proteins:
Glycerol-3-phosphate dehydrogenase [NAD(+)], cytoplasmic (GPD1, P21695); 1-Acyl-sn-glycerol-3-phosphate acyltransferase epsilon (AGPAT5, Q9NUQ2); Phosphatidate cytidylyltransferase 2 (CDS2, O95674); CDP-diacylglycerol--glycerol-3-phosphate 3-phosphatidyltransferase, mitochondrial (PGS1, Q32NB8); Phosphatidylglycerophosphatase and protein-tyrosine phosphatase 1 (PTPMT1, Q8WUK0); Cardiolipin synthase (CRLS1, Q9UJA2); Glycerol-3-phosphate acyltransferase

Genes in the diagram:
GPAM

Metabolites:
CDP-DG(19:0/19:0); Coenzyme A; Cytidine monophosphate; Cytidine triphosphate; Decanoyl-CoA; Dihydroxyacetone phosphate; Glycerol 3-phosphate; Hydrogen Ion; Isododecanoyl-CoA; LysoPA(10:0/0:0); NAD; NADH; PA(10:0/i-12:0); PG(16:0/16:0); Phosphate; Pyrophosphate; Water

Reactions among these elements:
1. Dihydroxyacetone phosphate + NADH => Glycerol 3-phosphate + NAD; catalyst: Glycerol-3-phosphate dehydrogenase [NAD(+)], cytoplasmic (GPD1)
2. Decanoyl-CoA + Glycerol 3-phosphate => Coenzyme A + LysoPA(10:0/0:0); catalyst: Glycerol-3-phosphate acyltransferase (GPAM), glycerol-3-phosphate acyltransferase
3. LysoPA(10:0/0:0) + Isododecanoyl-CoA => Coenzyme A + PA(10:0/i-12:0); catalyst: 1-Acyl-sn-glycerol-3-phosphate acyltransferase epsilon

References:
PMID 16678169, PMID 21173190, PMID 22409430, PMID 18238778, PMID 24549054, PMID 7772607, PMID 14702039, PMID 17974005